Model Exported from COBRA Toolbox (hongzhonglu/yeast_GEM_multi_omics_analysis): Transport [erm, vm]
Organism: Saccharomyces cerevisiae S288C
40 reactions.

1. phosphatidate (1-16:0, 2-16:1) transport, ER membrane-vacuolar membrane
   phosphatidate (1-16:0, 2-16:1) (s_2954) <-> phosphatidate (1-16:0, 2-16:1) (s_2975)  (cytoplasm)

2. phosphatidate (1-16:1, 2-16:1) transport, ER membrane-vacuolar membrane
   phosphatidate (1-16:1, 2-16:1) (s_2956) <-> phosphatidate (1-16:1, 2-16:1) (s_2981)  (cytoplasm)

3. phosphatidate (1-18:0, 2-16:1) transport, ER membrane-vacuolar membrane
   phosphatidate (1-18:0, 2-16:1) (s_2958) <-> phosphatidate (1-18:0, 2-16:1) (s_2985)  (cytoplasm)

4. phosphatidate (1-18:1, 2-16:1) transport, ER membrane-vacuolar membrane
   phosphatidate (1-18:1, 2-16:1) (s_2960) <-> phosphatidate (1-18:1, 2-16:1) (s_2989)  (cytoplasm)

5. phosphatidate (1-16:0, 2-18:1) transport, ER membrane-vacuolar membrane
   phosphatidate (1-16:0, 2-18:1) (s_2955) <-> phosphatidate (1-16:0, 2-18:1) (s_2979)  (cytoplasm)

6. phosphatidate (1-16:1, 2-18:1) transport, ER membrane-vacuolar membrane
   phosphatidate (1-16:1, 2-18:1) (s_2957) <-> phosphatidate (1-16:1, 2-18:1) (s_2983)  (cytoplasm)

7. phosphatidate (1-18:0, 2-18:1) transport, ER membrane-vacuolar membrane
   phosphatidate (1-18:0, 2-18:1) (s_2959) <-> phosphatidate (1-18:0, 2-18:1) (s_2987)  (cytoplasm)

8. phosphatidate (1-18:1, 2-18:1) transport, ER membrane-vacuolar membrane
   phosphatidate (1-18:1, 2-18:1) (s_2961) <-> phosphatidate (1-18:1, 2-18:1) (s_2991)  (cytoplasm)

9. 1-phosphatidyl-1D-myo-inositol (1-16:0, 2-16:1) transport, ER membrane-vacuolar membrane
   1-phosphatidyl-1D-myo-inositol (1-16:0, 2-16:1) (s_3118) <-> 1-phosphatidyl-1D-myo-inositol (1-16:0, 2-16:1) (s_3340)  (cytoplasm)

10. 1-phosphatidyl-1D-myo-inositol (1-16:1, 2-16:1) transport, ER membrane-vacuolar membrane
   1-phosphatidyl-1D-myo-inositol (1-16:1, 2-16:1) (s_3119) <-> 1-phosphatidyl-1D-myo-inositol (1-16:1, 2-16:1) (s_3344)  (cytoplasm)

11. 1-phosphatidyl-1D-myo-inositol (1-18:0, 2-16:1) transport, ER membrane-vacuolar membrane
   1-phosphatidyl-1D-myo-inositol (1-18:0, 2-16:1) (s_3120) <-> 1-phosphatidyl-1D-myo-inositol (1-18:0, 2-16:1) (s_3346)  (cytoplasm)

12. 1-phosphatidyl-1D-myo-inositol (1-18:1, 2-16:1) transport, ER membrane-vacuolar membrane
   1-phosphatidyl-1D-myo-inositol (1-18:1, 2-16:1) (s_3121) <-> 1-phosphatidyl-1D-myo-inositol (1-18:1, 2-16:1) (s_3348)  (cytoplasm)

13. 1-phosphatidyl-1D-myo-inositol (1-16:0, 2-18:1) transport, ER membrane-vacuolar membrane
   1-phosphatidyl-1D-myo-inositol (1-16:0, 2-18:1) (s_3122) <-> 1-phosphatidyl-1D-myo-inositol (1-16:0, 2-18:1) (s_3350)  (cytoplasm)

14. 1-phosphatidyl-1D-myo-inositol (1-16:1, 2-18:1) transport, ER membrane-vacuolar membrane
   1-phosphatidyl-1D-myo-inositol (1-16:1, 2-18:1) (s_3123) <-> 1-phosphatidyl-1D-myo-inositol (1-16:1, 2-18:1) (s_3352)  (cytoplasm)

15. 1-phosphatidyl-1D-myo-inositol (1-18:0, 2-18:1) transport, ER membrane-vacuolar membrane
   1-phosphatidyl-1D-myo-inositol (1-18:0, 2-18:1) (s_3124) <-> 1-phosphatidyl-1D-myo-inositol (1-18:0, 2-18:1) (s_3354)  (cytoplasm)

16. 1-phosphatidyl-1D-myo-inositol (1-18:1, 2-18:1) transport, ER membrane-vacuolar membrane
   1-phosphatidyl-1D-myo-inositol (1-18:1, 2-18:1) (s_3125) <-> 1-phosphatidyl-1D-myo-inositol (1-18:1, 2-18:1) (s_3356)  (cytoplasm)

17. phosphatidyl-L-serine (1-16:0, 2-16:1) transport, ER membrane-vacuolar membrane
   phosphatidyl-L-serine (1-16:0, 2-16:1) (s_3109) <-> phosphatidyl-L-serine (1-16:0, 2-16:1) (s_3163)  (cytoplasm)

18. phosphatidyl-L-serine (1-16:1, 2-16:1) transport, ER membrane-vacuolar membrane
   phosphatidyl-L-serine (1-16:1, 2-16:1) (s_3110) <-> phosphatidyl-L-serine (1-16:1, 2-16:1) (s_3167)  (cytoplasm)

19. phosphatidyl-L-serine (1-18:0, 2-16:1) transport, ER membrane-vacuolar membrane
   phosphatidyl-L-serine (1-18:0, 2-16:1) (s_3111) <-> phosphatidyl-L-serine (1-18:0, 2-16:1) (s_3169)  (cytoplasm)

20. phosphatidyl-L-serine (1-18:1, 2-16:1) transport, ER membrane-vacuolar membrane
   phosphatidyl-L-serine (1-18:1, 2-16:1) (s_3112) <-> phosphatidyl-L-serine (1-18:1, 2-16:1) (s_3171)  (cytoplasm)

21. phosphatidyl-L-serine (1-16:0, 2-18:1) transport, ER membrane-vacuolar membrane
   phosphatidyl-L-serine (1-16:0, 2-18:1) (s_3113) <-> phosphatidyl-L-serine (1-16:0, 2-18:1) (s_3173)  (cytoplasm)

22. phosphatidyl-L-serine (1-16:1, 2-18:1) transport, ER membrane-vacuolar membrane
   phosphatidyl-L-serine (1-16:1, 2-18:1) (s_3114) <-> phosphatidyl-L-serine (1-16:1, 2-18:1) (s_3175)  (cytoplasm)

23. phosphatidyl-L-serine (1-18:0, 2-18:1) transport, ER membrane-vacuolar membrane
   phosphatidyl-L-serine (1-18:0, 2-18:1) (s_3115) <-> phosphatidyl-L-serine (1-18:0, 2-18:1) (s_3177)  (cytoplasm)

24. phosphatidyl-L-serine (1-18:1, 2-18:1) transport, ER membrane-vacuolar membrane
   phosphatidyl-L-serine (1-18:1, 2-18:1) (s_3116) <-> phosphatidyl-L-serine (1-18:1, 2-18:1) (s_3179)  (cytoplasm)

25. phosphatidylethanolamine (1-16:0, 2-16:1) transport, vacuolar membrane-ER membrane
   phosphatidylethanolamine (1-16:0, 2-16:1) (s_3166) <-> phosphatidylethanolamine (1-16:0, 2-16:1) (s_3181)  (cytoplasm)

26. phosphatidylethanolamine (1-16:1, 2-16:1) transport, vacuolar membrane-ER membrane
   phosphatidylethanolamine (1-16:1, 2-16:1) (s_3168) <-> phosphatidylethanolamine (1-16:1, 2-16:1) (s_3185)  (cytoplasm)

27. phosphatidylethanolamine (1-18:0, 2-16:1) transport, vacuolar membrane-ER membrane
   phosphatidylethanolamine (1-18:0, 2-16:1) (s_3170) <-> phosphatidylethanolamine (1-18:0, 2-16:1) (s_3187)  (cytoplasm)

28. phosphatidylethanolamine (1-18:1, 2-16:1) transport, vacuolar membrane-ER membrane
   phosphatidylethanolamine (1-18:1, 2-16:1) (s_3172) <-> phosphatidylethanolamine (1-18:1, 2-16:1) (s_3189)  (cytoplasm)

29. phosphatidylethanolamine (1-16:0, 2-18:1) transport, vacuolar membrane-ER membrane
   phosphatidylethanolamine (1-16:0, 2-18:1) (s_3174) <-> phosphatidylethanolamine (1-16:0, 2-18:1) (s_3191)  (cytoplasm)

30. phosphatidylethanolamine (1-16:1, 2-18:1) transport, vacuolar membrane-ER membrane
   phosphatidylethanolamine (1-16:1, 2-18:1) (s_3176) <-> phosphatidylethanolamine (1-16:1, 2-18:1) (s_3193)  (cytoplasm)

31. phosphatidylethanolamine (1-18:0, 2-18:1) transport, vacuolar membrane-ER membrane
   phosphatidylethanolamine (1-18:0, 2-18:1) (s_3178) <-> phosphatidylethanolamine (1-18:0, 2-18:1) (s_3195)  (cytoplasm)

32. phosphatidylethanolamine (1-18:1, 2-18:1) transport, vacuolar membrane-ER membrane
   phosphatidylethanolamine (1-18:1, 2-18:1) (s_3180) <-> phosphatidylethanolamine (1-18:1, 2-18:1) (s_3197)  (cytoplasm)

33. 1-phosphatidyl-1D-myo-inositol 3-phosphate (1-16:0, 2-16:1) transport, vacuolar membrane-ER membrane
   1-phosphatidyl-1D-myo-inositol 3-phosphate (1-16:0, 2-16:1) (s_3392) <-> 1-phosphatidyl-1D-myo-inositol 3-phosphate (1-16:0, 2-16:1) (s_3560)  (cytoplasm)

34. 1-phosphatidyl-1D-myo-inositol 3-phosphate (1-16:1, 2-16:1) transport, vacuolar membrane-ER membrane
   1-phosphatidyl-1D-myo-inositol 3-phosphate (1-16:1, 2-16:1) (s_3393) <-> 1-phosphatidyl-1D-myo-inositol 3-phosphate (1-16:1, 2-16:1) (s_3561)  (cytoplasm)

35. 1-phosphatidyl-1D-myo-inositol 3-phosphate (1-18:0, 2-16:1) transport, vacuolar membrane-ER membrane
   1-phosphatidyl-1D-myo-inositol 3-phosphate (1-18:0, 2-16:1) (s_3394) <-> 1-phosphatidyl-1D-myo-inositol 3-phosphate (1-18:0, 2-16:1) (s_3562)  (cytoplasm)

36. 1-phosphatidyl-1D-myo-inositol 3-phosphate (1-18:1, 2-16:1) transport, vacuolar membrane-ER membrane
   1-phosphatidyl-1D-myo-inositol 3-phosphate (1-18:1, 2-16:1) (s_3395) <-> 1-phosphatidyl-1D-myo-inositol 3-phosphate (1-18:1, 2-16:1) (s_3563)  (cytoplasm)

37. 1-phosphatidyl-1D-myo-inositol 3-phosphate (1-16:0, 2-18:1) transport, vacuolar membrane-ER membrane
   1-phosphatidyl-1D-myo-inositol 3-phosphate (1-16:0, 2-18:1) (s_3396) <-> 1-phosphatidyl-1D-myo-inositol 3-phosphate (1-16:0, 2-18:1) (s_3564)  (cytoplasm)

38. 1-phosphatidyl-1D-myo-inositol 3-phosphate (1-16:1, 2-18:1) transport, vacuolar membrane-ER membrane
   1-phosphatidyl-1D-myo-inositol 3-phosphate (1-16:1, 2-18:1) (s_3397) <-> 1-phosphatidyl-1D-myo-inositol 3-phosphate (1-16:1, 2-18:1) (s_3565)  (cytoplasm)

39. 1-phosphatidyl-1D-myo-inositol 3-phosphate (1-18:0, 2-18:1) transport, vacuolar membrane-ER membrane
   1-phosphatidyl-1D-myo-inositol 3-phosphate (1-18:0, 2-18:1) (s_3398) <-> 1-phosphatidyl-1D-myo-inositol 3-phosphate (1-18:0, 2-18:1) (s_3566)  (cytoplasm)

40. 1-phosphatidyl-1D-myo-inositol 3-phosphate (1-18:1, 2-18:1) transport, vacuolar membrane-ER membrane
   1-phosphatidyl-1D-myo-inositol 3-phosphate (1-18:1, 2-18:1) (s_3399) <-> 1-phosphatidyl-1D-myo-inositol 3-phosphate (1-18:1, 2-18:1) (s_3567)  (cytoplasm)